Reactions with no subsystem in an organism or community that the file does not name (part 10 of 16)
Subsystem of gmx (ericamanga/SoybeanSeedModel), a genome-scale metabolic model of an organism or community that the file does not name. It holds 2664 reactions and 6118 genes.

1496. RXN-10952 (RXN_10952_c)
   H2O + 1D-myo-inositol 4-monophosphate -> phosphate + myo-inositol  (cytosol)

1497. 3.1.3.76-RXN (3_1_3_76_RXN_c)
   H2O + (9S,10S)-10-hydroxy-9-(phosphonooxy) octadecanoate -> phosphate + (9S,10S)-9,10-dihydroxyoctadecanoate  (cytosol)
   Genes: GLYMA.12G071800 or GLYMA.15G011400 or GLYMA.13G362400 or GLYMA.U020700 or GLYMA.02G056400

1498. 3.5.1.26-RXN (3_5_1_26_RXN_c)
   H2O + N4-(beta;-N-acetyl-D-glucosaminyl)-L-asparagine -> H+ + N-acetyl-beta;-glucosaminylamine + L-aspartate  (cytosol)
   Genes: GLYMA.14G148200 or GLYMA.06G317300

1499. 3.5.1.86-RXN (3_5_1_86_RXN_c)
   H2O + (R)-mandelamide -> (R)-mandelate + ammonium  (cytosol)
   Genes: GLYMA.08G106100

1500. 3.6.1.17-RXN (3_6_1_17_RXN_c)
   H2O + P1,P4-bis(5'-guanosyl) tetraphosphate -> 2 H+ + GTP + GMP  (cytosol)
   Genes: GLYMA.09G117600 or GLYMA.10G195900 or GLYMA.20G194200 or GLYMA.07G165000

1501. 3.7.1.8-RXN (3_7_1_8_RXN_c)
   H2O + 2,6-dioxo-6-phenylhexa-3-enoate -> H+ + benzoate + 2-oxopent-4-enoate  (cytosol)
   Genes: GLYMA.10G111700 or GLYMA.12G184300 or GLYMA.11G209300 or GLYMA.03G194800 or GLYMA.04G056700

1502. BENZOATE--COA-LIGASE-RXN (BENZOATE__COA_LIGASE_RXN_c)
   CoA + ATP + benzoate -> diphosphate + AMP + benzoyl-CoA  (cytosol)

1503. RXN-6724 (RXN_6724_c)
   benzoyl-CoA + benzyl alcohol -> CoA + benzylbenzoate  (cytosol)
   Genes: GLYMA.19G242100 or GLYMA.10G159600 or GLYMA.03G244600 or GLYMA.02G001100 or GLYMA.19G242000 or GLYMA.03G244300 or GLYMA.01G152000 or GLYMA.03G244400 or GLYMA.19G241900 or GLYMA.10G000300

1504. RXN-6722 (RXN_6722_c)
   S-adenosyl-L-methionine + benzoate -> S-adenosyl-L-homocysteine + methyl benzoate  (cytosol)
   Genes: GLYMA.16G134400 or GLYMA.16G134600 or GLYMA.16G134700 or GLYMA.06G010700

1505. RXN-13459 (RXN_13459_c)
   2-oxopent-4-enoate <-> (3Z)-2-oxopent-3-enoate  (cytosol)

1506. RXN-13463 (RXN_13463_c)
   (2Z)-2-hydroxypenta-2,4-dienoate <-> 2-oxopent-4-enoate  (cytosol)

1507. RXN-7282 (RXN_7282_c)
   (2E)-2-hydroxypenta-2,4-dienoate <-> 2-oxopent-4-enoate  (cytosol)

1508. 3.7.1.9-RXN (3_7_1_9_RXN_c)
   H2O + (2Z,4E)-2-hydroxy-6-oxohexa-2,4-dienoate -> H+ + Formate + 2-oxopent-4-enoate  (cytosol)
   Genes: GLYMA.10G172600 or GLYMA.04G224500

1509. 4-NITROPHENYLPHOSPHATASE-RXN (4_NITROPHENYLPHOSPHATASE_RXN_c)
   H2O + 4-nitrophenyl phosphate -> H+ + phosphate + 4-nitrophenol  (cytosol)
   Genes: GLYMA.09G229200 or GLYMA.13G161900 or GLYMA.17G109400 or GLYMA.06G028100 or GLYMA.12G007500 or GLYMA.06G028200

1510. 4.2.1.107-RXN (4_2_1_107_RXN_c)
   (24R,25R)-3alpha;,7alpha;,12alpha;,24-tetrahydroxy-5beta;-cholestanoyl CoA -> H2O + (24E)-3alpha;,7alpha;,12alpha;-trihydroxy-5beta;-cholest-24-enoyl-CoA  (cytosol)
   Genes: GLYMA.14G082800 or GLYMA.17G242300

1511. 4.3.1.17-RXN (4_3_1_17_RXN_c)
   L-Serine -> pyruvate + ammonium  (cytosol)
   Genes: GLYMA.08G013500 or GLYMA.05G206600

1512. 5.1.1.17-RXN (5_1_1_17_RXN_c)
   isopenicillin N -> penicillin N  (cytosol)
   Genes: GLYMA.03G228300 or GLYMA.20G092400 or GLYMA.10G137700 or GLYMA.02G007800 or GLYMA.19G225600

1513. 5.1.1.18-RXN (5_1_1_18_RXN_c)
   L-Serine -> D-serine  (cytosol)
   Genes: GLYMA.05G206600 or GLYMA.08G013500

1514. DSERDEAM-RXN (DSERDEAM_RXN_c)
   D-serine -> pyruvate + ammonium  (cytosol)
   Genes: GLYMA.05G206600 or GLYMA.08G013500

1515. RXN-15581 (RXN_15581_c)
   D-serine -> H+ + H2O + 2-aminoprop-2-enoate  (cytosol)
   Genes: GLYMA.08G013500 or GLYMA.05G206600

1516. ACETATE--COA-LIGASE-RXN (ACETATE__COA_LIGASE_RXN_x)
   CoA + Acetate + ATP -> diphosphate + acetyl-CoA + AMP  (peroxisome)
   Genes: GLYMA.15G135700 or GLYMA.09G029900 or GLYMA.07G242200 or GLYMA.17G031800 or GLYMA.07G242100 or GLYMA.08G115400 or GLYMA.06G208400 or GLYMA.05G155800 or GLYMA.15G207200 or GLYMA.19G107300 or GLYMA.16G044600 or GLYMA.05G157600 or GLYMA.08G113600 or GLYMA.04G144600

1517. ACETYL-COA-ACETYLTRANSFER-RXN (ACETYL_COA_ACETYLTRANSFER_RXN_x)
   2 acetyl-CoA <-> CoA + acetoacetyl-CoA  (peroxisome)
   Genes: GLYMA.02G308500 or GLYMA.14G004600 or GLYMA.07G268500 or GLYMA.17G005300

1518. CITSYN-RXN (CITSYN_RXN_x)
   H2O + acetyl-CoA + Oxaloacetate -> H+ + CoA + Citrate  (peroxisome)
   Genes: GLYMA.08G157700 or GLYMA.08G311200 or GLYMA.02G288500 or GLYMA.18G104400 or GLYMA.14G026400 or GLYMA.15G268500

1519. MALSYN-RXN (MALSYN_RXN_x)
   H2O + acetyl-CoA + Glyoxalate -> H+ + CoA + L-Malate  (peroxisome)
   Genes: GLYMA.17G128100 or GLYMA.05G045900 or GLYMA.17G128000

1520. MALATE-DEH-RXN (MALATE_DEH_RXN_x)
   NAD+ + L-Malate <-> NADH + H+ + Oxaloacetate  (peroxisome)
   Genes: GLYMA.05G026300 or GLYMA.07G113600 or GLYMA.12G159300 or GLYMA.06G231500 or GLYMA.11G043900 or GLYMA.13G104800 or GLYMA.07G185400 or GLYMA.02G005500 or GLYMA.08G063800 or GLYMA.10G006500 or GLYMA.17G100600 or GLYMA.01G197700 or GLYMA.01G197700 or GLYMA.17G100600 or GLYMA.10G006500 or GLYMA.08G063800 or GLYMA.02G005500 or GLYMA.07G185400 or GLYMA.13G104800 or GLYMA.11G043900 or GLYMA.06G231500 or GLYMA.12G159300 or GLYMA.07G113600 or GLYMA.05G026300

1521. ASPAMINOTRANS-RXN (ASPAMINOTRANS_RXN_x)
   2-KETOGLUTARATE_x + L-ASPARTATE_x <-> L-Glutamate + Oxaloacetate  (peroxisome)
   Genes: GLYMA.08G138800 or GLYMA.11G238300 or GLYMA.11G238200 or GLYMA.05G181000 or GLYMA.18G019100 or GLYMA.18G177700 or GLYMA.06G082400 or GLYMA.03G037700 or GLYMA.17G216000 or GLYMA.04G080700 or GLYMA.14G111800 or GLYMA.01G131100 or GLYMA.06G275700 or GLYMA.16G203600 or GLYMA.09G152700 or GLYMA.12G129700

1522. GPT (ALANINE_AMINOTRANSFERASE_RXN_x)
   2-KETOGLUTARATE_x + L-alanine <-> pyruvate + L-Glutamate  (peroxisome)
   Genes: GLYMA.02G038100 or GLYMA.01G026700 or GLYMA.16G013900 or GLYMA.07G045900 or GLYMA.01G027400 or GLYMA.02G037600

1523. GLYCINE-AMINOTRANSFERASE-RXN (GLYCINE_AMINOTRANSFERASE_RXN_x)
   2-KETOGLUTARATE_x + Glycine <-> Glyoxalate + L-Glutamate  (peroxisome)
   Genes: GLYMA.02G038100 or GLYMA.01G026700 or GLYMA.10G122900 or GLYMA.08G302600 or GLYMA.18G116900

1524. ALANINE--GLYOXYLATE-AMINOTRANSFERASE-RXN (ALANINE__GLYOXYLATE_AMINOTRANSFERASE_RXN_x)
   L-alanine + Glyoxalate <-> pyruvate + Glycine  (peroxisome)
   Genes: GLYMA.02G038100 or GLYMA.01G026700 or GLYMA.10G122900 or GLYMA.11G235900 or GLYMA.09G278300 or GLYMA.18G210500 or GLYMA.08G140200 or GLYMA.08G302600 or GLYMA.11G236200 or GLYMA.05G182600 or GLYMA.03G040600 or GLYMA.18G116900 or GLYMA.18G021000 or GLYMA.01G129400

1525. SERINE-GLYOXYLATE-AMINOTRANSFERASE-RXN (SERINE_GLYOXYLATE_AMINOTRANSFERASE_RXN_x)
   Glyoxalate + L-Serine <-> Glycine + hydroxypyruvate  (peroxisome)
   Genes: GLYMA.10G122900 or GLYMA.08G302600 or GLYMA.18G116900

1526. HYDROXYPYRUVATE-REDUCTASE-RXN (HYDROXYPYRUVATE_REDUCTASE_RXN_NAD_x)
   NADH + H+ + hydroxypyruvate -> NAD+ + Glycerate  (peroxisome)
   Genes: GLYMA.07G081800 or GLYMA.04G110700 or GLYMA.07G082100 or GLYMA.03G020000 or GLYMA.03G019900 or GLYMA.07G082000 or GLYMA.10G281400 or GLYMA.08G205000 or GLYMA.20G107800 or GLYMA.07G081900 or GLYMA.07G019900 or GLYMA.18G237800 or GLYMA.09G255200

1527. citrate dehydratase (ACONITATEDEHYDR_RXN_c)
   citrate <-> H2O + cis-aconitate  (cytosol)
   Genes: GLYMA.03G135100 or GLYMA.20G036700 or GLYMA.19G065100 or GLYMA.01G216100 or GLYMA.01G162800 or GLYMA.14G105300 or GLYMA.12G098900 or GLYMA.12G171900 or GLYMA.13G308700 or GLYMA.11G165500 or GLYMA.06G305700 or GLYMA.12G193800 or GLYMA.01G053900 or GLYMA.11G080600

1528. cis-aconitate hydratase (ACONITATEHYDR_RXN_c)
   H2O + cis-aconitate -> D-threo-isocitrate  (cytosol)
   Genes: GLYMA.12G098900 or GLYMA.12G193800 or GLYMA.06G305700 or GLYMA.11G080600 or GLYMA.01G162800 or GLYMA.13G308700 or GLYMA.03G135100 or GLYMA.20G036700 or GLYMA.19G065100 or GLYMA.01G216100 or GLYMA.14G105300 or GLYMA.12G171900 or GLYMA.11G165500 or GLYMA.01G053900

1529. isocitrate dehydrogenase (NADP+) (RXN_9951_c)
   NADP+ + D-threo-isocitrate -> H+ + NADPH + oxalosuccinate  (cytosol)
   Genes: GLYMA.02G241200 or GLYMA.08G160500 or GLYMA.05G005300 or GLYMA.15G266700 or GLYMA.19G005100 or GLYMA.14G211000

1530. oxalosuccinate decarboxylase (RXN_8642_c)
   H+ + oxalosuccinate -> CO2 + 2-oxoglutarate  (cytosol)
   Genes: GLYMA.02G241200 or GLYMA.08G160500 or GLYMA.05G005300 or GLYMA.15G266700 or GLYMA.19G005100 or GLYMA.14G211000

1531. THYMINE-DIOXYGENASE-RXN (THYMINE_DIOXYGENASE_RXN_c)
   oxygen + 2-oxoglutarate + thymine -> CO2 + succinate + 5-hydroxymethyluracil  (cytosol)
   Genes: GLYMA.12G006900 or GLYMA.08G339800

1532. ADENYL-KIN-RXN (ADENYL_KIN_RXN_c)
   ATP + AMP -> 2 ADP  (cytosol)
   Genes: GLYMA.01G111700 or GLYMA.09G096800 or GLYMA.13G136000 or GLYMA.16G059400 or GLYMA.10G187200 or GLYMA.16G158000 or GLYMA.03G176800 or GLYMA.02G076000 or GLYMA.10G048200 or GLYMA.19G177500 or GLYMA.15G203100 or GLYMA.05G046100 or GLYMA.06G171800 or GLYMA.09G234300 or GLYMA.16G135800 or GLYMA.05G046300 or GLYMA.19G088000 or GLYMA.02G164900 or GLYMA.20G203300 or GLYMA.17G128300

1533. ADENYL-KIN-RXN (ADENYL_KIN_RXN_m)
   AMP + ATP -> 2 ADP  (mitochondrion)
   Genes: GLYMA.01G111700 or GLYMA.09G096800 or GLYMA.13G136000 or GLYMA.16G059400 or GLYMA.10G187200 or GLYMA.16G158000 or GLYMA.03G176800 or GLYMA.02G076000 or GLYMA.10G048200 or GLYMA.19G177500 or GLYMA.15G203100 or GLYMA.05G046100 or GLYMA.06G171800 or GLYMA.09G234300 or GLYMA.16G135800 or GLYMA.05G046300 or GLYMA.19G088000 or GLYMA.02G164900 or GLYMA.20G203300 or GLYMA.17G128300

1534. ADENYL-KIN-RXN (ADENYL_KIN_RXN_p)
   AMP + ATP -> 2 ADP  (plastid)
   Genes: GLYMA.01G111700 or GLYMA.09G096800 or GLYMA.13G136000 or GLYMA.16G059400 or GLYMA.10G187200 or GLYMA.16G158000 or GLYMA.03G176800 or GLYMA.02G076000 or GLYMA.10G048200 or GLYMA.19G177500 or GLYMA.15G203100 or GLYMA.05G046100 or GLYMA.06G171800 or GLYMA.09G234300 or GLYMA.16G135800 or GLYMA.05G046300 or GLYMA.19G088000 or GLYMA.02G164900 or GLYMA.20G203300 or GLYMA.17G128300

1535. ADP-DEAMINASE-RXN (ADP_DEAMINASE_RXN_c)
   H+ + H2O + ADP -> ammonium + IDP  (cytosol)
   Genes: GLYMA.01G119500 or GLYMA.03G055900 or GLYMA.13G071100 or GLYMA.18G127300 or GLYMA.13G071000 or GLYMA.12G142700 or GLYMA.08G295700

1536. RXN-14120 (RXN_14120_c)
   ATP + IDP -> ADP + ITP  (cytosol)

1537. RXN0-6382 (RXN0_6382_c)
   H2O + ITP -> H+ + diphosphate + IMP  (cytosol)

1538. HYPOXANPRIBOSYLTRAN-RXN (HYPOXANPRIBOSYLTRAN_RXN_c)
   diphosphate + IMP -> 5-phospho-alpha;-D-ribose 1-diphosphate + hypoxanthine  (cytosol)
   Genes: GLYMA.10G220400 or GLYMA.20G171100

1539. NICOTINATEPRIBOSYLTRANS-RXN (NICOTINATEPRIBOSYLTRANS_RXN_c)
   H2O + ATP + 5-phospho-alpha;-D-ribose 1-diphosphate + nicotinate -> phosphate + diphosphate + ADP + Nicotinate ribonucleotide  (cytosol)
   Genes: GLYMA.04G168100 or GLYMA.11G054700 or GLYMA.17G172500 or GLYMA.01G187500 or GLYMA.05G094000

1540. NICONUCADENYLYLTRAN-RXN (NICONUCADENYLYLTRAN_RXN_c)
   H+ + ATP + Nicotinate ribonucleotide -> diphosphate + nicotinate adenine dinucleotide  (cytosol)
   Genes: GLYMA.02G300600 or GLYMA.19G097900 or GLYMA.17G150300 or GLYMA.14G013400 or GLYMA.02G300700

1541. NAD-SYNTH-NH3-RXN (NAD_SYNTH_NH3_RXN_c)
   ATP + ammonium + nicotinate adenine dinucleotide -> NAD + H+ + diphosphate + AMP  (cytosol)

1542. RXN-8444 (RXN_8444_c)
   H2O + Nicotinate ribonucleotide -> H+ + nicotinate + D-ribofuranose 5-phosphate  (cytosol)

1543. RXN-8442 (RXN_8442_c)
   H+ + nicotinate + D-ribulose 1-phosphate -> phosphate + beta;-D-ribosylnicotinate  (cytosol)

1544. RXN-8443 (RXN_8443_c)
   ATP + beta;-D-ribosylnicotinate -> H+ + ADP + Nicotinate ribonucleotide  (cytosol)

1545. IMP-DEHYDROG-RXN (IMP_DEHYDROG_RXN_c)
   NAD + H2O + IMP -> H+ + NADH + XMP  (cytosol)
   Genes: GLYMA.08G164100 or GLYMA.15G263100

1546. GMP-SYN-NH3-RXN (GMP_SYN_NH3_RXN_c)
   ATP + ammonium + XMP -> 2 H+ + diphosphate + GMP + AMP  (cytosol)

1547. XMP-5'-nucleotidase (XMPXAN_RXN_c)
   H2O + XMP -> phosphate + xanthosine  (cytosol)
   Genes: GLYMA.17G250700 or GLYMA.06G031900

1548. IMP 5'-nucleotidase (RXN_7607_c)
   H2O + IMP -> phosphate + inosine  (cytosol)
   Genes: GLYMA.17G250700 or GLYMA.06G031900

1549. ALDOSE-6-PHOSPHATE-REDUCTASE-NADPH-RXN (ALDOSE_6_PHOSPHATE_REDUCTASE_NADPH_RXN_c)
   NADP+ + D-sorbitol 6-phosphate -> H+ + NADPH + beta;-D-glucose 6-phosphate  (cytosol)
   Genes: GLYMA.11G110200

1550. ALLANTOINASE-RXN (ALLANTOINASE_RXN_c)
   H2O + S-ALLANTOIN_c -> H+ + allantoate  (cytosol)
   Genes: GLYMA.15G073000 or GLYMA.13G240500 or GLYMA.15G072900 or GLYMA.13G240600

1551. ALLANTOATE-DEIMINASE-RXN (ALLANTOATE_DEIMINASE_RXN_c)
   2 H+ + H2O + allantoate -> CO2 + ammonium + S-ureidoglycine  (cytosol)
   Genes: GLYMA.09G050800 or GLYMA.15G156900

1552. URUR-RXN (URUR_RXN_c)
   H2O + S-ureidoglycine -> ammonium + S-ureidoglycolate  (cytosol)
   Genes: GLYMA.17G148400 or GLYMA.05G066500

1553. UREIDOGLYCOLATE-HYDROLASE-RXN (UREIDOGLYCOLATE_HYDROLASE_RXN_c)
   2 H+ + H2O + S-ureidoglycolate -> CO2 + 2 ammonium + Glyoxalate  (cytosol)
   Genes: GLYMA.10G184900 or GLYMA.14G120400 or GLYMA.20G205500

1554. ALLANTOICASE-RXN (ALLANTOICASE_RXN_c)
   H2O + allantoate -> urea + S-ureidoglycolate  (cytosol)

1555. alpha;-galactosidase (ALPHAGALACTOSID_RXN_c)
   H2O + melibiose -> beta;-D-glucose + alpha;-D-galactose  (cytosol)

1556. AMP-DEAMINASE-RXN (AMP_DEAMINASE_RXN_c)
   H+ + H2O + AMP -> ammonium + IMP  (cytosol)
   Genes: GLYMA.12G142700 or GLYMA.18G127300 or GLYMA.01G119500 or GLYMA.13G071100 or GLYMA.03G055900 or GLYMA.08G295700 or GLYMA.13G071000

1557. AMP-5'-nucleotidase (AMP_DEPHOSPHORYLATION_RXN_c)
   H2O + AMP -> phosphate + adenosine  (cytosol)

1558. AMP_biomass
   diphosphate -> ATP + RNA-processing-cost_c  (cytosol) Closed in the default model.

1559. APYRASE-RXN (APYRASE_RXN_c)
   2 H2O + ATP -> 2 H+ + 2 phosphate + AMP  (cytosol)
   Genes: GLYMA.02G107700 or GLYMA.01G154700 or GLYMA.01G047100 or GLYMA.11G089700 or GLYMA.16G043500 or GLYMA.16G043300 or GLYMA.16G043400

1560. ARGINASE-RXN (ARGINASE_RXN_m)
   H2O + L-arginine -> L-ornithine + Urea  (mitochondrion)
   Genes: GLYMA.01G139300 or GLYMA.01G140200 or GLYMA.03G028000 or GLYMA.17G131300

1561. ORNCARBAMTRANSFER-RXN (ORNCARBAMTRANSFER_RXN_m)
   L-ornithine + carbamoyl-phosphate <-> H+ + L-citrulline + phosphate  (mitochondrion)
   Genes: GLYMA.06G030600 or GLYMA.04G030500 or GLYMA.08G206400

1562. Ornithine--oxo-glutarate aminotransferase (ORNITHINE_GLU_AMINOTRANSFORASE_RXN_m)
   2-oxoglutarate + L-ornithine <-> L-glutamate + L-glutamate-5-semialdehyde  (mitochondrion)

1563. GPT (ALANINE_AMINOTRANSFERASE_RXN_m)
   2-oxoglutarate + L-alanine <-> L-glutamate + pyruvate  (mitochondrion)
   Genes: GLYMA.02G038100 or GLYMA.01G026700 or GLYMA.16G013900 or GLYMA.07G045900 or GLYMA.01G027400 or GLYMA.02G037600

1564. ASPAMINOTRANS-RXN (ASPAMINOTRANS_RXN_m)
   2-oxoglutarate + L-aspartate <-> Oxaloacetate + L-glutamate  (mitochondrion)
   Genes: GLYMA.08G138800 or GLYMA.11G238300 or GLYMA.11G238200 or GLYMA.05G181000 or GLYMA.18G019100 or GLYMA.18G177700 or GLYMA.06G082400 or GLYMA.03G037700 or GLYMA.17G216000 or GLYMA.04G080700 or GLYMA.14G111800 or GLYMA.01G131100 or GLYMA.06G275700 or GLYMA.16G203600 or GLYMA.09G152700 or GLYMA.12G129700

1565. Isoleucine transaminase (BRANCHED_CHAINAMINOTRANSFERILEU_RXN_m)
   2-oxoglutarate + L-Isoleucine <-> (S)-3-methyl-2-oxopentanoate + L-glutamate  (mitochondrion)
   Genes: GLYMA.10G156700 or GLYMA.03G240100

1566. (S)-3-methyl-2-oxopentanoate dehydrogenase (acylating) (2KETO_3METHYLVALERATE_RXN_m)
   NAD+ + CoA + (S)-3-methyl-2-oxopentanoate -> NADH + CO2 + 2-methylbutanoyl-CoA  (mitochondrion)
   Genes: GLYMA.07G246000 or GLYMA.06G120300 or GLYMA.04G243000 or GLYMA.04G212100 or GLYMA.18G148300 or GLYMA.17G028000

1567. 2-MEBUCOA-ETF-RXN (2_MEBUCOA_ETF_RXN_m)
   H+ + an oxidized electron-transfer flavoprotein + 2-methylbutanoyl-CoA -> a reduced electron-transfer flavoprotein + (E)-2-methylcrotonoyl-CoA  (mitochondrion)

1568. Tiglyl-CoA hydratase (TIGLYLCOA_HYDROXY_RXN_m)
   (E)-2-methylcrotonoyl-CoA + H2O -> 2-methyl-3-hydroxybutyryl-CoA  (mitochondrion)

1569. 1.1.1.178-RXN (1_1_1_178_RXN_m)
   2-methyl-3-hydroxybutyryl-CoA + NAD+ -> H+ + NADH + 2-methylacetoacetyl-CoA  (mitochondrion)

1570. 2-methylacetoacetyl-CoA thiolase (METHYLACETOACETYLCOATHIOL_RXN_m)
   2-methylacetoacetyl-CoA + CoA -> propanoyl-CoA + acetyl-CoA  (mitochondrion)

1571. ACETYL-COA-ACETYLTRANSFER-RXN (ACETYL_COA_ACETYLTRANSFER_RXN_m)
   2 acetyl-CoA <-> CoA + ACETOACETYL-COA_m  (mitochondrion)
   Genes: GLYMA.02G308500 or GLYMA.14G004600 or GLYMA.07G268500 or GLYMA.17G005300

1572. ACTCOA_m
   3-KETOBUTYRATE_m + acetyl-CoA <-> ACETOACETYL-COA_m + acetate  (mitochondrion)

1573. CITSYN-RXN (CITSYN_RXN_m)
   Oxaloacetate + H2O + acetyl-CoA -> H+ + CoA + citrate  (mitochondrion)
   Genes: GLYMA.08G157700 or GLYMA.08G311200 or GLYMA.02G288500 or GLYMA.18G104400 or GLYMA.14G026400 or GLYMA.15G268500

1574. citrate dehydratase (ACONITATEDEHYDR_RXN_m)
   citrate <-> cis-aconitate + H2O  (mitochondrion)
   Genes: GLYMA.03G135100 or GLYMA.20G036700 or GLYMA.19G065100 or GLYMA.01G216100 or GLYMA.01G162800 or GLYMA.14G105300 or GLYMA.12G098900 or GLYMA.12G171900 or GLYMA.13G308700 or GLYMA.11G165500 or GLYMA.06G305700 or GLYMA.12G193800 or GLYMA.01G053900 or GLYMA.11G080600

1575. cis-aconitate hydratase (ACONITATEHYDR_RXN_m)
   cis-aconitate + H2O -> D-threo-isocitrate  (mitochondrion)
   Genes: GLYMA.12G098900 or GLYMA.12G193800 or GLYMA.06G305700 or GLYMA.11G080600 or GLYMA.01G162800 or GLYMA.13G308700 or GLYMA.03G135100 or GLYMA.20G036700 or GLYMA.19G065100 or GLYMA.01G216100 or GLYMA.14G105300 or GLYMA.12G171900 or GLYMA.11G165500 or GLYMA.01G053900

1576. ISOCITDEH-RXN (ISOCITDEH_RXN_m)
   D-threo-isocitrate + NADP <-> CO2 + 2-oxoglutarate + NADPH  (mitochondrion)
   Genes: GLYMA.02G241200 or GLYMA.08G160500 or GLYMA.05G005300 or GLYMA.15G266700 or GLYMA.19G005100 or GLYMA.14G211000

1577. 2-oxoglutarate dehydrogenase complex (2OXOGLUTARATEDEH_RXN_m)
   NAD+ + CoA + 2-oxoglutarate -> NADH + CO2 + succinyl-CoA  (mitochondrion)

1578. SUCCCOASYN-RXN (SUCCCOASYN_RXN_m)
   CoA + succinate + ATP <-> succinyl-CoA + ADP + phosphate  (mitochondrion)
   Genes: GLYMA.13G125400 or GLYMA.10G039000 or GLYMA.09G164900 or GLYMA.16G213200 or GLYMA.18G157500 or GLYMA.04G142900

1579. 2OXOGLUTDECARB_RXN_m
   2 H+ + 2-oxoglutarate + 2-oxoglutarate-dehydrogenase-E2-protein-N6-lipoyl-L-lysine_m -> CO2 + 2-oxoglutarate-dehydrogenase-E2-protein-N6-S-succinyldihydrolipoyl-L-lysine_m  (mitochondrion)
   Genes: GLYMA.20G099200 or GLYMA.10G290100 or GLYMA.18G287400 or GLYMA.02G094300

1580. RXN0_1147_m
   2-oxoglutarate-dehydrogenase-E2-protein-N6-S-succinyldihydrolipoyl-L-lysine_m + CoA -> H+ + succinyl-CoA + 2-oxoglutarate-dehydrogenase-E2-protein-N6-dihydrolipoyl-L-lysine_m  (mitochondrion)
   Genes: GLYMA.02G292500 or GLYMA.14G022100

1581. RXN_7716_m
   NAD+ + 2-oxoglutarate-dehydrogenase-E2-protein-N6-dihydrolipoyl-L-lysine_m -> H+ + NADH + 2-oxoglutarate-dehydrogenase-E2-protein-N6-lipoyl-L-lysine_m  (mitochondrion)

1582. BRANCHED-CHAINAMINOTRANSFERLEU-RXN (BRANCHED_CHAINAMINOTRANSFERLEU_RXN_m)
   2-oxoglutarate + L-Leucine <-> 4-methyl-2-oxopentanoate + L-glutamate  (mitochondrion)
   Genes: GLYMA.01G196300 or GLYMA.08G063300 or GLYMA.07G186100 or GLYMA.08G063200 or GLYMA.11G045300 or GLYMA.08G063000 or GLYMA.04G049200 or GLYMA.07G186000 or GLYMA.06G050100 or GLYMA.01G027400 or GLYMA.02G037600 or GLYMA.07G168700 or GLYMA.10G156700 or GLYMA.03G240100

1583. 4-methyl-2-oxopentanoate dehydrogenase (acylating) (2KETO_4METHYL_PENTANOATE_DEHYDROG_RXN_m)
   NAD+ + CoA + 4-methyl-2-oxopentanoate -> NADH + CO2 + isovaleryl-CoA  (mitochondrion)
   Genes: GLYMA.07G246000 or GLYMA.06G120300 or GLYMA.04G243000 or GLYMA.04G212100 or GLYMA.18G148300 or GLYMA.17G028000

1584. RXN0_2301_m
   H+ + an oxidized electron-transfer flavoprotein + isovaleryl-CoA -> a reduced electron-transfer flavoprotein + 3-methylcrotonyl-CoA  (mitochondrion)
   Genes: GLYMA.U019900 or GLYMA.12G071100

1585. METHYLCROTONYL-COA-CARBOXYLASE-RXN (METHYLCROTONYL_COA_CARBOXYLASE_RXN_m)
   ATP + hydrogen carbonate + 3-methylcrotonyl-CoA -> H+ + ADP + phosphate + 3-methylglutaconyl-CoA  (mitochondrion)
   Genes: GLYMA.02G131500 or GLYMA.02G145300 or GLYMA.10G028700 or GLYMA.07G213500

1586. METHYLGLUTACONYL-COA-HYDRATASE-RXN (METHYLGLUTACONYL_COA_HYDRATASE_RXN_m)
   H2O + 3-methylglutaconyl-CoA -> (S)-3-hydroxy-3-methylglutaryl-CoA  (mitochondrion)
   Genes: GLYMA.05G063900 or GLYMA.17G145600

1587. HYDROXYMETHYLGLUTARYL-COA-LYASE-RXN (HYDROXYMETHYLGLUTARYL_COA_LYASE_RXN_m)
   (S)-3-hydroxy-3-methylglutaryl-CoA -> 3-KETOBUTYRATE_m + acetyl-CoA  (mitochondrion)
   Genes: GLYMA.20G043000 or GLYMA.02G277900 or GLYMA.14G036600 or GLYMA.19G128600 or GLYMA.07G235400

1588. SERINE-O-ACETTRAN-RXN (SERINE_O_ACETTRAN_RXN_m)
   acetyl-CoA + L-Serine -> CoA + O-acetyl-L-serine  (mitochondrion)
   Genes: GLYMA.02G299100 or GLYMA.02G042000 or GLYMA.16G027700 or GLYMA.16G118800 or GLYMA.17G208800 or GLYMA.11G084100 or GLYMA.18G188200 or GLYMA.07G058800 or GLYMA.01G160000 or GLYMA.18G080000 or GLYMA.14G014700 or GLYMA.08G327400

1589. ACSERLY-RXN (ACSERLY_RXN_m)
   O-acetyl-L-serine + H2S -> H+ + acetate + L-Cysteine  (mitochondrion)
   Genes: GLYMA.19G242300 or GLYMA.03G244800 or GLYMA.20G229000 or GLYMA.08G164600 or GLYMA.10G247900 or GLYMA.01G237900 or GLYMA.11G005800 or GLYMA.07G206800 or GLYMA.20G148100 or GLYMA.03G006700 or GLYMA.15G262500 or GLYMA.20G228900 or GLYMA.02G138400 or GLYMA.10G159700 or GLYMA.19G119200 or GLYMA.10G159800 or GLYMA.18G234600 or GLYMA.09G258000 or GLYMA.01G051100

1590. 1_5_5_1_RXN_m
   an ubiquinone + a reduced electron-transfer flavoprotein -> H+ + an ubiquinol + an oxidized electron-transfer flavoprotein  (mitochondrion)
   Genes: GLYMA.20G093500 or GLYMA.15G029200

1591. MEPROPCOA-ETF-RXN (MEPROPCOA_ETF_RXN_m)
   H+ + isobutanoyl-CoA + an oxidized electron-transfer flavoprotein -> a reduced electron-transfer flavoprotein + methylacrylyl-CoA  (mitochondrion)

1592. Methylacrylyl-CoA hydratase (METHYLACYLYLCOA_HYDROXY_RXN_m)
   H2O + methylacrylyl-CoA -> (S)-3-hydroxy-isobutanoyl-CoA  (mitochondrion)

1593. 3-hydroxyisobutyryl-CoA hydrolase (3_HYDROXYISOBUTYRYL_COA_HYDROLASE_RXN_m)
   (S)-3-hydroxy-isobutanoyl-CoA + H2O -> H+ + CoA + (S)-3-hydroxy-isobutanoate  (mitochondrion)
   Genes: GLYMA.16G209300 or GLYMA.03G117300 or GLYMA.18G109900 or GLYMA.08G307800 or GLYMA.14G102600 or GLYMA.17G222800 or GLYMA.16G080900

1594. 3-HYDROXYISOBUTYRATE-DEHYDROGENASE-RXN (3_HYDROXYISOBUTYRATE_DEHYDROGENASE_RXN_m)
   NAD+ + (S)-3-hydroxy-isobutanoate -> H+ + NADH + (S)-methylmalonate-semialdehyde  (mitochondrion)
   Genes: GLYMA.15G131200 or GLYMA.09G025100

1595. RXN-11213 (RXN_11213_m)
   NAD+ + CoA + (S)-methylmalonate-semialdehyde + H2O -> H+ + NADH + propanoyl-CoA + hydrogen carbonate  (mitochondrion)

1596. RXN0-5224 (RXN0_5224_m)
   H+ + hydrogen carbonate <-> CO2 + H2O  (mitochondrion)

1597. PROLINE-DEHYDROGENASE (PROLINE_DEHYDROGENASE_m)
   an oxidized electron-transfer flavoprotein + L-proline -> a reduced electron-transfer flavoprotein + (S)-1-pyrroline-5-carboxylate  (mitochondrion)

1598. RXN-7183 (RXN_7183_NADP_m)
   2 H2O + NADP + (S)-1-pyrroline-5-carboxylate -> H+ + L-glutamate + NADPH  (mitochondrion)
   Genes: GLYMA.05G029100 or GLYMA.20G086900 or GLYMA.17G097800 or GLYMA.17G097700 or GLYMA.05G029200

1599. Valine transaminase (BRANCHED_CHAINAMINOTRANSFERVAL_RXN_m)
   2-oxoglutarate + L-Valine <-> 3-methyl-2-oxobutanoate + L-glutamate  (mitochondrion)
   Genes: GLYMA.10G156700 or GLYMA.03G240100

1600. 1.2.1.25-RXN (1_2_1_25_RXN_m)
   NAD+ + CoA + 3-methyl-2-oxobutanoate -> NADH + CO2 + isobutanoyl-CoA  (mitochondrion)
   Genes: GLYMA.07G246000 or GLYMA.06G120300 or GLYMA.04G243000 or GLYMA.04G212100 or GLYMA.18G148300 or GLYMA.17G028000

1601. isobutyryl-CoA dehydrogenase (MEPROPCOA_FAD_RXN_m)
   H+ + isobutanoyl-CoA + FAD -> FADH2 + methylacrylyl-CoA  (mitochondrion)

1602. DIHYDROFOLATESYNTH-RXN (DIHYDROFOLATESYNTH_RXN_m)
   ATP + L-glutamate + 7,8-dihydropteroate -> H+ + ADP + 7,8-dihydrofolate monoglutamate + phosphate  (mitochondrion)
   Genes: GLYMA.10G065800 or GLYMA.14G160900

1603. DIHYDROFOLATEREDUCT-RXN (DIHYDROFOLATEREDUCT_RXN_m)
   H+ + 7,8-dihydrofolate monoglutamate + NADPH -> NADP + Tetrahydrofolate  (mitochondrion)
   Genes: G-7081 or GLYMA.02G211600 or GLYMA.03G004300 or GLYMA.19G121600 or GLYMA.04G010800 or GLYMA.06G010600 or GLYMA.12G041000 or GLYMA.11G115200 or G-7081

1604. GLUTAMATE-DEHYDROGENASE-RXN (GLUTAMATE_DEHYDROGENASE_RXN_m)
   NAD+ + H2O + L-glutamate -> H+ + NADH + 2-oxoglutarate + ammonium  (mitochondrion)
   Genes: GLYMA.U016800 or GLYMA.16G041200 or GLYMA.16G153400 or GLYMA.05G066200 or GLYMA.02G072200 or GLYMA.19G111000 or GLYMA.17G148000 or GLYMA.01G204600

1605. GABATRANSAM-RXN (GABATRANSAM_RXN_m)
   2-oxoglutarate + 4-AMINO-BUTYRATE_m -> L-glutamate + succinate semialdehyde  (mitochondrion)
   Genes: GLYMA.11G096200 or GLYMA.12G022300 or GLYMA.03G057900

1606. GLUTAMINESYN-RXN (GLUTAMINESYN_RXN_m)
   ATP + L-glutamate + ammonium -> H+ + ADP + phosphate + L-glutamine  (mitochondrion)
   Genes: GLYMA.12G109200 or GLYMA.10G060200 or GLYMA.15G102000 or GLYMA.09G173200 or GLYMA.13G210800 or GLYMA.07G104500 or GLYMA.02G244000 or GLYMA.02G127500 or GLYMA.15G186600 or GLYMA.18G041100 or GLYMA.14G213300 or GLYMA.14G213200 or GLYMA.11G215500 or GLYMA.02G243900

1607. succinate semialdehyde dehydrogenase (SUCCINATE_SEMIALDEHYDE_DEHYDROGENASE_RXN_m)
   NAD+ + H2O + succinate semialdehyde -> 2 H+ + NADH + succinate  (mitochondrion)
   Genes: GLYMA.14G019500 or GLYMA.15G263500 or GLYMA.16G028700 or GLYMA.03G052700 or GLYMA.08G163700 or GLYMA.07G059800

1608. SUCCINATE-DEHYDROGENASE-UBIQUINONE-RXN (SUCCINATE_DEHYDROGENASE_UBIQUINONE_RXN_m)
   an ubiquinone + succinate -> an ubiquinol + fumarate  (mitochondrion)
   Genes: GLYMA.16G026500 or GLYMA.04G178200 or GLYMA.07G057500 or GLYMA.04G178000 or GLYMA.17G243600 or GLYMA.16G066200 or GLYMA.20G018300 or GLYMA.06G305600 or GLYMA.12G099000 or GLYMA.14G081700 or GLYMA.11G067800 or GLYMA.06G185100 or GLYMA.01G175600 or GLYMA.02G057400 or GLYMA.04G179700

1609. FUMHYDR-RXN (FUMHYDR_RXN_m)
   H2O + fumarate -> (S)-malate  (mitochondrion)
   Genes: GLYMA.11G155200 or GLYMA.02G015800 or GLYMA.10G016200 or GLYMA.02G015700

1610. MALATE-DEH-RXN (MALATE_DEH_RXN_m)
   NAD+ + (S)-malate <-> H+ + NADH + Oxaloacetate  (mitochondrion)
   Genes: GLYMA.05G026300 or GLYMA.07G113600 or GLYMA.12G159300 or GLYMA.06G231500 or GLYMA.11G043900 or GLYMA.13G104800 or GLYMA.07G185400 or GLYMA.02G005500 or GLYMA.08G063800 or GLYMA.10G006500 or GLYMA.17G100600 or GLYMA.01G197700 or GLYMA.01G197700 or GLYMA.17G100600 or GLYMA.10G006500 or GLYMA.08G063800 or GLYMA.02G005500 or GLYMA.07G185400 or GLYMA.13G104800 or GLYMA.11G043900 or GLYMA.06G231500 or GLYMA.12G159300 or GLYMA.07G113600 or GLYMA.05G026300

1611. 1.10.2.2-RXN (1_10_2_2_RXN_m)
   2 H+ + 2 an oxidized c-type cytochrome + an ubiquinol -> 4 Pumped-PROTON_m + an ubiquinone + 2 a reduced c-type cytochrome  (mitochondrion)
   Genes: GLYMA.02G066400 or GLYMA.16G087200 or GLYMA.08G346200 or GLYMA.05G092000 or GLYMA.07G122200 or GLYMA.18G156500 or GLYMA.15G114600

1612. CYTOCHROME-C-OXIDASE-RXN (CYTOCHROME_C_OXIDASE_RXN_m)
   8 H+ + 4 a reduced c-type cytochrome + OXYGEN-MOLECULE_m -> 4 Pumped-PROTON_m + 4 an oxidized c-type cytochrome + 2 H2O  (mitochondrion)
   Genes: GLYMA.05G110100 or GLYMA.02G208900 or GLYMA.17G069400 or GLYMA.13G090900 or GLYMA.17G157000 or GLYMA.14G177100 or GLYMA.11G040300 or GLYMA.15G010900 or GLYMA.08G209700 or GLYMA.07G032800 or GLYMA.04G162500 or GLYMA.03G094400 or GLYMA.09G040100 or GLYMA.15G145300 or GLYMA.12G155300 or GLYMA.13G362900

1613. L-galactonolactone dehydrogenase (GALACTONOLACTONE_DEHYDROGENASE_RXN_m)
   2 an oxidized c-type cytochrome + L-galactono-1,4-lactone -> 3 H+ + 2 a reduced c-type cytochrome + L-ascorbate  (mitochondrion)
   Genes: GLYMA.02G166300 or GLYMA.10G104100

1614. Ascorbic acid peroxidase (L_ASCORBATE_PEROXIDASE_RXN_m)
   H+ + L-ascorbate + hydrogen peroxide -> L-dehydro-ascorbate + 2 H2O  (mitochondrion)
   Genes: GLYMA.U021900 or GLYMA.12G073100

1615. 1.8.5.1-RXN (1_8_5_1_RXN_m)
   2 glutathione + L-dehydro-ascorbate -> H+ + glutathione disulfide + L-ascorbate  (mitochondrion)
   Genes: GLYMA.18G040100 or GLYMA.11G216400 or GLYMA.20G240300 or GLYMA.14G096700 or GLYMA.09G280900 or GLYMA.06G052600 or GLYMA.15G010700 or GLYMA.04G051900 or GLYMA.02G263800 or GLYMA.08G209900 or GLYMA.17G227700 or GLYMA.14G057300 or GLYMA.13G363100 or GLYMA.07G032600 or GLYMA.03G056300 or GLYMA.10G291100

1616. L-ascorbate peroxidase (RXN_3521_m)
   2 H+ + 2 L-ascorbate + hydrogen peroxide -> 2 H2O + 2 monodehydroascorbate radical  (mitochondrion)
   Genes: GLYMA.02G209000 or GLYMA.19G103900 or GLYMA.15G180400 or GLYMA.01G162400 or GLYMA.14G177200 or GLYMA.12G073100 or GLYMA.12G032300 or GLYMA.10G072600 or GLYMA.04G248300 or GLYMA.01G164600 or GLYMA.11G107200 or GLYMA.01G164700 or GLYMA.06G114400 or GLYMA.11G078400 or GLYMA.19G051400 or GLYMA.U021900 or GLYMA.11G080900 or GLYMA.06G068200

1617. monodehydroascorbate reductase (NADPH) (RXN_3522_m)
   NADPH + 2 monodehydroascorbate radical -> H+ + 2 L-ascorbate + NADP  (mitochondrion)
   Genes: GLYMA.10G067500 or GLYMA.11G209100

1618. L-ascorbate peroxidase (RXN_3523_m)
   2 monodehydroascorbate radical -> H+ + L-ascorbate + L-dehydro-ascorbate  (mitochondrion)

1619. GLUTATHIONE-REDUCT-NADPH-RXN (GLUTATHIONE_REDUCT_NADPH_RXN_m)
   H+ + glutathione disulfide + NADPH -> 2 glutathione + NADP  (mitochondrion)
   Genes: GLYMA.07G250600 or GLYMA.05G163500 or GLYMA.16G155700 or GLYMA.10G032100 or GLYMA.02G142000 or GLYMA.02G074200 or GLYMA.02G141800

1620. H+_Ppiase (H_PPiase_m)
   H+ + H2O + diphosphate <-> 2 Pumped-PROTON_m + 2 phosphate  (mitochondrion)

1621. Mitochondrial ATP Synthase (Mitochondrial_ATP_Synthase_m)
   10 Pumped-PROTON_m + 3 ADP + 3 phosphate -> 7 H+ + 3 H2O + 3 ATP  (mitochondrion)

1622. UCP_mc
   Pumped-PROTON_m -> H+  (mitochondrion)

1623. FAD (FAD_reg_m)
   an ubiquinone + FADH2 -> H+ + an ubiquinol + FAD  (mitochondrion)

1624. NADH-DEHYDROG-A-RXN (NADH_DEHYDROG_A_RXN_m)
   5 H+ + NADH + an ubiquinone -> NAD+ + 4 Pumped-PROTON_m + an ubiquinol  (mitochondrion)
   Genes: GLYMA.13G196600 or GLYMA.11G152400 or GLYMA.04G140400 or GLYMA.13G196500 or GLYMA.02G166300 or GLYMA.10G104100 or GLYMA.19G081000 or GLYMA.12G090500 or GLYMA.20G110900 or GLYMA.18G262700 or GLYMA.10G277900 or GLYMA.14G132200 or GLYMA.05G147300 or GLYMA.01G101600 or GLYMA.18G100900 or GLYMA.19G083500 or GLYMA.05G094500 or GLYMA.11G182300 or GLYMA.01G136800 or GLYMA.10G068800 or GLYMA.11G146100 or GLYMA.08G104300 or GLYMA.13G068600 or GLYMA.09G011900 or GLYMA.18G146300 or GLYMA.18G155600 or GLYMA.11G070900 or GLYMA.15G071900 or GLYMA.20G108500 or GLYMA.02G174400 or GLYMA.09G091000 or GLYMA.01G228400 or GLYMA.15G231900 or GLYMA.14G093300 or GLYMA.U008600 or GLYMA.05G134900 or GLYMA.05G106100 or GLYMA.15G187800 or GLYMA.U041500 or GLYMA.10G098500 or GLYMA.15G187600 or GLYMA.14G093400 or GLYMA.15G116500 or GLYMA.U041400 or GLYMA.13G193600 or GLYMA.10G005500 or GLYMA.17G160400 or GLYMA.11G011200 or GLYMA.10G128100 or GLYMA.13G367000 or GLYMA.05G139800 or GLYMA.18G217700 or GLYMA.18G041700 or GLYMA.11G235100 or GLYMA.08G301000 or GLYMA.03G214500 or GLYMA.02G003300 or GLYMA.04G030800 or GLYMA.09G271600 or GLYMA.13G241500 or GLYMA.18G155500 or GLYMA.10G093900 or GLYMA.11G214800 or GLYMA.04G050600 or GLYMA.17G186100 or GLYMA.01G136900 or GLYMA.07G130200 or GLYMA.15G188000 or GLYMA.05G236100 or GLYMA.09G129000 or GLYMA.06G051400 or GLYMA.13G127400 or GLYMA.04G030700 or GLYMA.08G090100 or GLYMA.20G079400 or GLYMA.06G030700 or GLYMA.U040900 or GLYMA.17G185800 or GLYMA.05G204300 or GLYMA.01G172300 or GLYMA.08G011600 or GLYMA.14G103300 or GLYMA.19G211200 or GLYMA.15G006400

1625. RXN0-5330 (RXN0_5330_(NAD)_m)
   H+ + NADH + an ubiquinone -> NAD+ + an ubiquinol  (mitochondrion)
   Genes: GLYMA.02G227700 or GLYMA.11G173700 or GLYMA.13G246600 or GLYMA.12G107000 or GLYMA.08G058000 or GLYMA.06G298300 or GLYMA.15G067300 or GLYMA.12G201300 or GLYMA.07G189900 or GLYMA.07G191200 or GLYMA.12G106900 or GLYMA.18G061700 or GLYMA.08G059300 or GLYMA.14G194600 or GLYMA.12G093900 or GLYMA.06G298200 or GLYMA.11G179300 or GLYMA.05G195400 or GLYMA.04G132100 or GLYMA.13G030800 or GLYMA.12G094100 or GLYMA.11G179400 or GLYMA.13G300900 or GLYMA.08G003000

1626. RXN0-5330 (RXN0_5330_(NADP)_m)
   H+ + an ubiquinone + NADPH -> an ubiquinol + NADP  (mitochondrion)
   Genes: GLYMA.02G227700 or GLYMA.11G173700 or GLYMA.13G246600 or GLYMA.12G107000 or GLYMA.08G058000 or GLYMA.06G298300 or GLYMA.15G067300 or GLYMA.12G201300 or GLYMA.07G189900 or GLYMA.07G191200 or GLYMA.12G106900 or GLYMA.18G061700 or GLYMA.08G059300 or GLYMA.14G194600 or GLYMA.12G093900 or GLYMA.06G298200 or GLYMA.11G179300 or GLYMA.05G195400 or GLYMA.04G132100 or GLYMA.13G030800 or GLYMA.12G094100 or GLYMA.11G179400 or GLYMA.13G300900 or GLYMA.08G003000

1627. RXN-7183 (RXN_7183_NAD_m)
   NAD+ + 2 H2O + (S)-1-pyrroline-5-carboxylate -> H+ + NADH + L-glutamate  (mitochondrion)
   Genes: GLYMA.05G029100 or GLYMA.20G086900 or GLYMA.17G097800 or GLYMA.17G097700 or GLYMA.05G029200

1628. SPONTPRO-RXN (SPONTPRO_RXN_m)
   H+ + H2O + (S)-1-pyrroline-5-carboxylate <-> L-glutamate-5-semialdehyde  (mitochondrion)

1629. ISOCITRATE-DEHYDROGENASE-NAD+-RXN (ISOCITRATE_DEHYDROGENASE_NAD_RXN_m)
   NAD+ + D-threo-isocitrate -> NADH + CO2 + 2-oxoglutarate  (mitochondrion)
   Genes: GLYMA.10G058100 or GLYMA.13G144900 or GLYMA.11G084000 or GLYMA.02G042100 or GLYMA.14G001900 or GLYMA.16G118900

1630. 4-aminobutyrate--pyruvate transaminase (RXN_6902_m)
   4-AMINO-BUTYRATE_m + pyruvate -> L-alanine + succinate semialdehyde  (mitochondrion)

1631. RXN0-1134 (RXN0_1134_m)
   H+ + pyruvate + Enzyme-N6-lipoyl-L-lysine_m -> CO2 + Enzyme-N6-S-acetyldihydrolipoyl-L-lysine_m  (mitochondrion)
   Genes: GLYMA.18G130600 or GLYMA.02G294500 or GLYMA.16G018300 or GLYMA.14G020200 or GLYMA.01G038000 or GLYMA.18G130500 or GLYMA.14G186900 or GLYMA.05G141000 or GLYMA.07G049600 or GLYMA.14G092100 or GLYMA.02G026800 or GLYMA.19G141500 or GLYMA.08G096300 or GLYMA.08G292800 or GLYMA.17G231400 or GLYMA.19G260000 or GLYMA.03G261000

1632. RXN0-1133 (RXN0_1133_m)
   CoA + Enzyme-N6-S-acetyldihydrolipoyl-L-lysine_m -> acetyl-CoA + Enzyme-N6-dihydrolipoyl-L-lysine_m  (mitochondrion)
   Genes: GLYMA.10G215400 or GLYMA.10G201000 or GLYMA.20G114500 or GLYMA.01G081900 or GLYMA.20G189500 or GLYMA.20G176300 or GLYMA.16G004400 or GLYMA.07G035000

1633. dihydrolipoyl dehydrogenase (RXN0_1132_m)
   NAD+ + Enzyme-N6-dihydrolipoyl-L-lysine_m -> H+ + NADH + Enzyme-N6-lipoyl-L-lysine_m  (mitochondrion)
   Genes: GLYMA.19G024900

1634. ARYLFORMAMIDASE-RXN (ARYLFORMAMIDASE_RXN_c)
   H2O + N-formylkynurenine -> H+ + Formate + L-kynurenine  (cytosol)
   Genes: GLYMA.11G000800 or GLYMA.20G126800 or GLYMA.10G263400 or GLYMA.04G140300 or GLYMA.20G126900 or GLYMA.10G263300

1635. ASPARTATEKIN-RXN (ASPARTATEKIN_RXN_p)
   ATP + L-ASPARTATE_p -> ADP + L-aspartyl-4-phosphate  (plastid)
   Genes: GLYMA.16G147300 or GLYMA.19G102100 or GLYMA.08G107800 or GLYMA.18G002900 or GLYMA.02G066100 or GLYMA.16G049300 or GLYMA.05G151100

1636. ASPARTATE-SEMIALDEHYDE-DEHYDROGENASE-RXN (ASPARTATE_SEMIALDEHYDE_DEHYDROGENASE_RXN_p)
   NADPH + H+ + L-aspartyl-4-phosphate -> NADP + phosphate + L-aspartate-semialdehyde  (plastid)
   Genes: GLYMA.05G240700 or GLYMA.08G047800

1637. HOMOSERDEHYDROG_RXN_(NADP)_p
   NADPH + H+ + L-aspartate-semialdehyde -> NADP + L-homoserine  (plastid)
   Genes: GLYMA.07G116600 or GLYMA.20G053200 or GLYMA.08G107800 or GLYMA.18G002900 or GLYMA.05G151100

1638. HOMOSERKIN-RXN (HOMOSERKIN_RXN_p)
   ATP + L-homoserine -> H+ + ADP + O-phospho-L-homoserine  (plastid)
   Genes: GLYMA.02G311600 or GLYMA.14G001000

1639. THRESYN-RXN (THRESYN_RXN_p)
   H2O + O-phospho-L-homoserine -> phosphate + L-Threonine  (plastid)
   Genes: GLYMA.17G052000 or GLYMA.13G347100 or GLYMA.15G027000

1640. THREDEHYD-RXN (THREDEHYD_RXN_p)
   L-Threonine -> 2-oxobutanoate + ammonium  (plastid)
   Genes: GLYMA.13G148600 or GLYMA.10G064000

1641. HOMOSERDEHYDROG-RXN (HOMOSERDEHYDROG_RXN_NAD_p)
   H+ + NADH + L-aspartate-semialdehyde -> NAD+ + L-homoserine  (plastid)
   Genes: GLYMA.07G116600 or GLYMA.20G053200 or GLYMA.08G107800 or GLYMA.18G002900 or GLYMA.05G151100